SRR9205971.asm1 (Gibbons-Lab/2021_microbiome_course_data): Nitrogen metabolism
Organism: an organism or community that the file does not name
5 reactions and 4 genes.
The model file names no subsystems; reactions are grouped by the subsystem or pathway that their identifiers have in BiGG, VMH, KEGG or MetaCyc, so a group may be only a fragment of its pathway.

reaction | equation | compartment | EC | gene rule | PMID
Allantoinase | Allantoin + H2O => Allantoate + H+ | cytosol | 3.5.2.5 | k141_1_12 | -
Glutamate dehydrogenase (NAD) | L-Glutamate + H2O + NAD+ <=> 2-Oxoglutarate + 2 H+ + NADH + Ammonia | cytosol | 1.4.1.2, 1.4.1.3, 1.4.1.4 | k141_13_35 | -
Glycine cleavage system, cytosol | CO2 + 5,10-Methylenetetrahydrofolate + NADH + Ammonium => Glycine + NAD+ + 5,6,7,8-Tetrahydrofolate | cytosol | 1.4.4.2, 1.8.1.4, 2.1.2.10 | k141_1_175 | -
NADH:flavorubredoxin oxidoreductase | H+ + NADH + 2 Nitric oxide => H2O + Nitrous oxide + NAD+ | cytosol | 1.7.1.14 | k141_75_51 | -
Ureidoglycolate hydrolase | H2O + 2 H+ + (-)-Ureidoglycolate => CO2 + Glyoxylate + 2 Ammonium | cytosol | 3.5.1.116, 3.5.3.19 | - | -